One subsystem of Haemophilus influenzae Rd KW20 SEED model (ModelSEED/ProjectNotebooks), a genome-scale metabolic model of Haemophilus influenzae Rd KW20: 4 reactions and 3 genes.

1. Deoxyadenosine:orthophosphate ribosyltransferase, EC 2.4.2.1
   Phosphate + H+ + Deoxyadenosine <=> Adenine + deoxyribose-1-phosphate  (cytosol)
   Genes: peg.489

2. Deoxyguanosine:orthophosphate ribosyltransferase, EC 2.4.2.1
   Phosphate + H+ + Deoxyguanosine <=> Guanine + deoxyribose-1-phosphate  (cytosol)
   Genes: peg.489

3. 2-Deoxy-D-ribose-5-phosphate acetaldehyde-lyase, EC 4.1.2.4
   deoxyribose-5-phosphate <=> Acetaldehyde + Glyceraldehyde3-phosphate  (cytosol)
   Genes: peg.1072

4. Deoxyribokinase, EC 2.7.1.15
   ADP + deoxyribose-5-phosphate <=> ATP + Thyminose  (cytosol)
   Genes: peg.476

Genes: peg.489, peg.1072, peg.476

Subsystem: Deoxyribose and Deoxynucleoside Catabolism